# Folate biosynthesis - Brachyspira pilosicoli 95/1000
KEGG pathway bpo00790
Organism: Brachyspira pilosicoli 95/1000 (Prokaryotes > Bacteria > Spirochaetota > Brachyspira)
Projected from a reference pathway through KEGG orthologs, so not all of it need apply to this organism.
Class: Metabolism > Metabolism of cofactors and vitamins

[Molybdenum cofactor biosynthesis, GTP => molybdenum cofactor (module M00880, partly present)]
(1) GTP => (8S)-3',8-Cyclo-7,8-dihydroguanosine 5'-triphosphate. GTP + S-Adenosyl-L-methionine + Reduced acceptor <=> (8S)-3',8-Cyclo-7,8-dihydroguanosine 5'-triphosphate + 5'-Deoxyadenosine + L-Methionine + Acceptor (R09394, EC 4.1.99.22). Catalysed by GTP 3',8-cyclase: moaA (BP951000_0157).
(2) (8S)-3',8-Cyclo-7,8-dihydroguanosine 5'-triphosphate => Precursor Z. (8S)-3',8-Cyclo-7,8-dihydroguanosine 5'-triphosphate + H2O <=> Precursor Z + Diphosphate (R11372, EC 4.6.1.17). Catalysed by cyclic pyranopterin monophosphate synthase: moaC (BP951000_0156).
(3) Precursor Z => Molybdopterin. Reaction R09395. No gene is listed for this step.
(4) Molybdopterin => Adenylated molybdopterin. ATP + Molybdopterin <=> Diphosphate + Adenylated molybdopterin (R09726, EC 2.7.7.75). Catalysed by molybdopterin adenylyltransferase: mogA (BP951000_0162).
(5) Adenylated molybdopterin => Molybdoenzyme molybdenum cofactor. Adenylated molybdopterin + Molybdate <=> Molybdoenzyme molybdenum cofactor + AMP + H2O (R09735, EC 2.10.1.1). Catalysed by molybdopterin molybdotransferase: moeA (BP951000_0158).

[Further reactions]
- 7,8-Dihydroneopterin 3'-triphosphate => 7,8-Dihydroneopterin. 7,8-Dihydroneopterin 3'-triphosphate + 3 H2O <=> 7,8-Dihydroneopterin + 3 Orthophosphate (R04620, EC 3.1.3.1). Catalysed by alkaline phosphatase: alp (BP951000_0693).
- Dihydropteroate => Dihydrofolate. ATP + Dihydropteroate + L-Glutamate <=> ADP + Orthophosphate + Dihydrofolate (R02237, EC 6.3.2.12, 6.3.2.17). Catalysed by dihydrofolate synthase / folylpolyglutamate synthase: folC (BP951000_0623).
- Dihydrofolate <=> Tetrahydrofolate. Tetrahydrofolate + NAD+ <=> Dihydrofolate + NADH + H+ (R00936, EC 1.5.1.3). Catalysed by dihydrofolate reductase: folA (BP951000_2209).
- Dihydrofolate <=> Tetrahydrofolate. Tetrahydrofolate + NADP+ <=> Dihydrofolate + NADPH + H+ (R00939, EC 1.5.1.3). Catalysed by dihydrofolate reductase: folA.
- GTP => 2,5-Diamino-6-(5-phospho-D-ribosylamino)pyrimidin-4(3H)-one. GTP + 4 H2O <=> Formate + 2,5-Diamino-6-(5-phospho-D-ribosylamino)pyrimidin-4(3H)-one + 2 Orthophosphate (R00425, EC 3.5.4.25). Catalysed by 3,4-dihydroxy 2-butanone 4-phosphate synthase / GTP cyclohydrolase II: ribAB (BP951000_1424).
- Dihydrofolate <=> Folate. Dihydrofolate + NAD+ <=> Folate + NADH + H+ (R02235, EC 1.5.1.3). Catalysed by dihydrofolate reductase: folA.
- Folate => Tetrahydrofolate. Tetrahydrofolate + 2 NAD+ <=> Folate + 2 NADH + 2 H+ (R00937, EC 1.5.1.3). Catalysed by dihydrofolate reductase: folA.
- Tetrahydrofolate <=> THF-L-glutamate. ATP + Tetrahydrofolate + L-Glutamate <=> ADP + Orthophosphate + THF-L-glutamate (R00942, EC 6.3.2.17). Catalysed by dihydrofolate synthase / folylpolyglutamate synthase: folC.
- Folate => Tetrahydrofolate. Tetrahydrofolate + 2 NADP+ <=> Folate + 2 NADPH + 2 H+ (R00940, EC 1.5.1.3). Catalysed by dihydrofolate reductase: folA.
- Dihydrofolate <=> Folate. Dihydrofolate + NADP+ <=> Folate + NADPH + H+ (R02236, EC 1.5.1.3). Catalysed by dihydrofolate reductase: folA.
- 7,8-Dihydrobiopterin => Tetrahydrobiopterin. Tetrahydrobiopterin + NADP+ <=> 7,8-Dihydrobiopterin + NADPH + H+ (R11765, EC 1.5.1.3). Catalysed by dihydrofolate reductase: folA.
- THF-polyglutamate <=> THF-polyglutamate. ATP + THF-polyglutamate(n) + L-Glutamate <=> ADP + Orthophosphate + THF-polyglutamate(n+1) (R04241, EC 6.3.2.17). Catalysed by dihydrofolate synthase / folylpolyglutamate synthase: folC.
